# Cardiolipin Biosynthesis CL(i-15:0/i-15:0/18:2(9Z,11Z)/i-21:0) (PW599655)

Organism: Bos taurus
Category: Metabolic
Propagated by homology from PW450977

## Summary
Cardiolipin (CL) is an important component of the inner mitochondrial membrane where it constitutes about 20% of the total lipid composition. It is essential for the optimal function of numerous enzymes that are involved in mitochondrial energy metabolism (Wikipedia). Cardiolipin biosynthesis occurs mainly in the mitochondria, but there also exists an alternative synthesis route for CDP-diacylglycerol that takes place in the endoplasmic reticulum. This second route may supplement this pathway. All membrane-localized enzymes are coloured dark green in the image. First, dihydroxyacetone phosphate (or glycerone phosphate) from glycolysis is used by the cytosolic enzyme glycerol-3-phosphate dehydrogenase [NAD(+)] to synthesize sn-glycerol 3-phosphate. Second, the mitochondrial outer membrane enzyme glycerol-3-phosphate acyltransferase esterifies an acyl-group to the sn-1 position of sn-glycerol 3-phosphate to form 1-acyl-sn-glycerol 3-phosphate (lysophosphatidic acid or LPA). Third, the enzyme 1-acyl-sn-glycerol-3-phosphate acyltransferase converts LPA into phosphatidic acid (PA or 1,2-diacyl-sn-glycerol 3-phosphate) by esterifying an acyl-group to the sn-2 position of the glycerol backbone. PA is then transferred to the inner mitochondrial membrane to continue cardiolipin synthesis. Fourth, magnesium-dependent phosphatidate cytidylyltransferase catalyzes the conversion of PA into CDP-diacylglycerol. Fifth, CDP-diacylglycerol--glycerol-3-phosphate 3-phosphatidyltransferase synthesizes phosphatidylglycerophosphate (PGP). Sixth, phosphatidylglycerophosphatase and protein-tyrosine phosphatase dephosphorylates PGP to form phosphatidylglycerol (PG). Last, cardiolipin synthase catalyzes the synthesis of cardiolipin by transferring a phosphatidyl group from a second CDP-diacylglycerol to PG. It requires a divalent metal cation cofactor.

## Proteins
Glycerol-3-phosphate dehydrogenase [NAD(+)], cytoplasmic (GPD1, Q5EA88); Glycerol-3-phosphate dehydrogenase [NAD(+)], cytoplasmic (GPD1, Q2HJE6); Phosphatidate cytidylyltransferase 2 (CDS2, A0JNC1); CDP-diacylglycerol--glycerol-3-phosphate 3-phosphatidyltransferase, mitochondrial (PGS1, Q2KJ28); Glycerol-3-phosphate acyltransferase; 1-Acyl-sn-glycerol-3-phosphate acyltransferase epsilon; Phosphatidylglycerophosphatase and protein-tyrosine phosphatase 1; Cardiolipin synthase

## Genes in the diagram
GPAM, AGPAT4, PTPMT1, CRLS1

## Metabolites
CDP-DG(18:2(9Z,11Z)/i-21:0); CDP-DG(i-15:0/i-15:0); Coenzyme A; Cytidine monophosphate; Cytidine triphosphate; Dihydroxyacetone phosphate; Glycerol 3-phosphate; Hydrogen Ion; Isopentadecanoyl-CoA; LysoPA(i-15:0/0:0); NAD; NADH; PA(i-15:0/i-15:0); PG(16:0/16:0); Phosphate; Pyrophosphate; Water

## Reactions among these elements
1. Dihydroxyacetone phosphate + NADH => Glycerol 3-phosphate + NAD; catalyst: Glycerol-3-phosphate dehydrogenase [NAD(+)], cytoplasmic (GPD1)
2. Isopentadecanoyl-CoA + Glycerol 3-phosphate => Coenzyme A + LysoPA(i-15:0/0:0); catalyst: Glycerol-3-phosphate acyltransferase